A KEGG organism pathway
Organism: Curtobacterium sp. TXMA1 (Prokaryotes > Bacteria > Actinomycetota > Curtobacterium)
Genes are placed on KEGG's reference pathway by orthology. The organism may not use every step.
Only part of this genome's gene assignments is listed here.

Reactions:
  Dolichyl phosphate D-mannose + [Protein]-L-serine <=> Dolichyl phosphate + G13027 (R07620, EC 2.4.1.109). Catalysed by dolichyl-phosphate-mannose-protein mannosyltransferase: LCG91_12840.

Name of this pathway: Other types of O-glycan biosynthesis - Curtobacterium sp. TXMA1
KEGG pathway curt00514
Class: Metabolism > Glycan biosynthesis and metabolism
